Pyrimidine metabolism in an organism or community that the file does not name
Subsystem of SRR9220367.asm1 (Gibbons-Lab/2021_microbiome_course_data), a genome-scale metabolic model of an organism or community that the file does not name. It holds 5 reactions and 3 genes.
The model file names no subsystems; reactions are grouped by the subsystem or pathway that their identifiers have in BiGG, VMH, KEGG or MetaCyc, so a group may be only a fragment of its pathway.

reaction | equation | compartment | EC | gene rule | PMID
DCTP deaminase | CTP + H2O + H+ → Ammonium + UTP | cytosol | 3.5.4.13 | k141_13_14 | -
RNTR4_2 | Reduced FMN + UTP → DUTP + FMN C17H19N4O9P + H2O | cytosol | - | k141_17_251 | -
DUTP:cytidine 5'-phosphotransferase | Cytidine + DUTP ⇌ CMP + DUDP + H+ | cytosol | 2.7.1.48 | - | -
Pyruvate kinase(5) | H+ + IDP + Phosphoenolpyruvate → ITP + Pyruvate | cytosol | 2.7.1.40 | k141_9_238 | -
RNTR3_2 | CTP + Reduced FMN → DCTP + FMN C17H19N4O9P + H2O | cytosol | - | k141_17_251 | -